A KEGG organism pathway
Organism: Enterobacter sp. 638 (Prokaryotes > Bacteria > Enterobacteria > Enterobacter)
The steps and any description are KEGG's general ones. This genome's genes are matched to them by orthology.

[Genes]
Ent638_3272: NUDIX hydrolase [K08311; EC 3.6.1.-]
Ent638_1600: RNAse E [K08300; EC 3.1.26.12]
Ent638_4005: DEAD/DEAH box helicase domain protein [K03732; EC 5.6.2.7]
Ent638_3233: enolase [K01689; EC 4.2.1.11]
Ent638_3601: Polyribonucleotide nucleotidyltransferase [K00962; EC 2.7.7.8]
Ent638_1288: DEAD/DEAH box helicase domain protein [K11927; EC 5.6.2.7]
Ent638_0362: RNAse R [K12573; EC 3.1.13.1]
Ent638_3599: ATP-dependent RNA helicase CsdA [K05592; EC 5.6.2.7]
Ent638_3974: ATP-dependent DNA helicase RecQ [K03654; EC 5.6.2.4]
Ent638_4003: transcription termination factor Rho [K03628]
Ent638_4056: 6-phosphofructokinase [K00850; EC 2.7.1.11]
Ent638_0578: chaperone protein DnaK [K04043]
Ent638_0330: chaperonin GroEL [K04077; EC 5.6.1.7]
Ent638_0355: RNA-binding protein Hfq [K03666]
Ent638_2990: Polyphosphate kinase [K00937; EC 2.7.4.1]
Ent638_2051: protein of unknown function DUF344 [K22468; EC 2.7.4.34]
Ent638_0683: poly(A) polymerase [K00970; EC 2.7.7.19]

Name of this pathway: RNA degradation - Enterobacter sp. 638
KEGG pathway ent03018
Class: Genetic Information Processing > Folding, sorting and degradation

The correct processing, quality control and turnover of cellular RNA molecules are critical to many aspects in the expression of genetic information. In eukaryotes, two major pathways of mRNA decay exist and both pathways are initiated by poly(A) shortening of the mRNA. In the 5' to 3' pathway, this is followed by decapping which then permits the 5' to 3' exonucleolytic degradation of transcripts. In the 3' to 5' pathway, the exosome, a large multisubunit complex, plays a key role. The exosome exists in archaeal cells, too. In bacteria, endoribonuclease E, a key enzyme involved in RNA decay and processing, organizes a protein complex called degradosome. RNase E or R interacts with the phosphate-dependent exoribonuclease polynucleotide phosphorylase, DEAD-box helicases, and additional factors in the RNA-degrading complex.
